A KEGG organism pathway
Organism: Ralstonia pickettii 12D (Prokaryotes > Bacteria > Betaproteobacteria > Ralstonia)
Genes are placed on KEGG's reference pathway by orthology. The organism may not use every step.

[Reaction sequence 1]
(1) UDP => dUDP. dUDP + Thioredoxin disulfide + H2O <=> Thioredoxin + UDP (R02018, EC 1.17.4.1). Catalysed by ribonucleoside-diphosphate reductase alpha chain: Rpic12D_2637, Rpic12D_4536, Rpic12D_4673, Rpic12D_4731; ribonucleoside-diphosphate reductase beta chain: Rpic12D_2636, Rpic12D_4674.
(2) dUDP <=> dUTP. ATP + dUDP <=> ADP + dUTP (R02331, EC 2.7.4.6). Catalysed by nucleoside-diphosphate kinase: Rpic12D_1147.
(3) dUTP => dUMP. dUTP + H2O <=> dUMP + Diphosphate (R02100, EC 3.6.1.23). Catalysed by dUTP diphosphatase: Rpic12D_2342.
(4) dUMP => dTMP. dUMP + 5,10-Methylenetetrahydrofolate <=> Dihydrofolate + dTMP (R02101, EC 2.1.1.45). Catalysed by thymidylate synthase: Rpic12D_0889.
(5) dTMP => dTDP. ATP + dTMP <=> ADP + dTDP (R02094, EC 2.7.4.9). Catalysed by dTMP kinase: Rpic12D_1466.
(6) dTDP <=> dTTP. ATP + dTDP <=> ADP + dTTP (R02093, EC 2.7.4.6). Catalysed by nucleoside-diphosphate kinase: Rpic12D_1147.

[Reaction sequence 2]
(1) UMP <=> UDP. ATP + UMP <=> ADP + UDP (R00158, EC 2.7.4.22). Catalysed by uridylate kinase: Rpic12D_1344.
(2) UDP <=> UTP. ATP + UDP <=> ADP + UTP (R00156, EC 2.7.4.6). Catalysed by nucleoside-diphosphate kinase: Rpic12D_1147.
(3) UTP => CTP. ATP + UTP + Ammonia <=> ADP + Orthophosphate + CTP (R00571, EC 6.3.4.2). Catalysed by CTP synthase: Rpic12D_1065. Alternatively: ATP + UTP + L-Glutamine + H2O <=> ADP + Orthophosphate + CTP + L-Glutamate (R00573, EC 6.3.4.2). Catalysed by CTP synthase: Rpic12D_1065.
(4) CTP <=> CDP. ATP + CDP <=> ADP + CTP (R00570, EC 2.7.4.6). Catalysed by nucleoside-diphosphate kinase: Rpic12D_1147.

[Reaction sequence 3]
(1) ADP => dADP. dADP + Thioredoxin disulfide + H2O <=> Thioredoxin + ADP (R02017, EC 1.17.4.1). Catalysed by ribonucleoside-diphosphate reductase alpha chain: Rpic12D_2637, Rpic12D_4536, Rpic12D_4673, Rpic12D_4731; ribonucleoside-diphosphate reductase beta chain: Rpic12D_2636, Rpic12D_4674.
(2) dADP => dATP. ATP + dADP <=> ADP + dATP (R01137, EC 2.7.4.6). Catalysed by nucleoside-diphosphate kinase: Rpic12D_1147.
(3) New starting compound: GDP => dGDP. dGDP + Thioredoxin disulfide + H2O <=> GDP + Thioredoxin (R02019, EC 1.17.4.1). Catalysed by ribonucleoside-diphosphate reductase alpha chain: Rpic12D_2637, Rpic12D_4536, Rpic12D_4673, Rpic12D_4731; ribonucleoside-diphosphate reductase beta chain: Rpic12D_2636, Rpic12D_4674.
(4) dGDP => dGTP. ATP + dGDP <=> ADP + dGTP (R01857, EC 2.7.4.6). Catalysed by nucleoside-diphosphate kinase: Rpic12D_1147.
(5) New starting compound: CDP => dCDP. dCDP + Thioredoxin disulfide + H2O <=> Thioredoxin + CDP (R02024, EC 1.17.4.1). Catalysed by ribonucleoside-diphosphate reductase alpha chain: Rpic12D_2637, Rpic12D_4536, Rpic12D_4673, Rpic12D_4731; ribonucleoside-diphosphate reductase beta chain: Rpic12D_2636, Rpic12D_4674.
(6) dCDP <=> dCTP. ATP + dCDP <=> ADP + dCTP (R02326, EC 2.7.4.6). Catalysed by nucleoside-diphosphate kinase: Rpic12D_1147.
(7) New starting compound: UDP => dUDP. Reaction R02018 (Rpic12D_2637, Rpic12D_4536, Rpic12D_4673, Rpic12D_4731, Rpic12D_2636, Rpic12D_4674), as in step 1 of reaction sequence 1.
(8) dUDP <=> dUTP. Reaction R02331 (Rpic12D_1147), as in step 2 of reaction sequence 1.

[Reaction sequence 4]
(1) L-Glutamine => Carbamoyl phosphate. 2 ATP + L-Glutamine + HCO3- + H2O <=> 2 ADP + Orthophosphate + L-Glutamate + Carbamoyl phosphate (R00575, EC 6.3.5.5). Catalysed by carbamoyl-phosphate synthase large subunit: Rpic12D_1726; carbamoyl-phosphate synthase small subunit: Rpic12D_1728.
(2) Carbamoyl phosphate => N-Carbamoyl-L-aspartate. Carbamoyl phosphate + L-Aspartate <=> Orthophosphate + N-Carbamoyl-L-aspartate (R01397, EC 2.1.3.2). Catalysed by aspartate carbamoyltransferase catalytic subunit: Rpic12D_0570.
(3) N-Carbamoyl-L-aspartate <=> (S)-Dihydroorotate. (S)-Dihydroorotate + H2O <=> N-Carbamoyl-L-aspartate (R01993, EC 3.5.2.3). Catalysed by dihydroorotase: Rpic12D_0378, Rpic12D_0571.
(4) (S)-Dihydroorotate <=> Orotate. (S)-Dihydroorotate + Quinone <=> Orotate + Hydroquinone (R01868, EC 1.3.5.2). Catalysed by dihydroorotate dehydrogenase: Rpic12D_1600.
(5) Orotate + 5-Phospho-alpha-D-ribose 1-diphosphate <=> Orotidine 5'-phosphate. Orotidine 5'-phosphate + Diphosphate <=> Orotate + 5-Phospho-alpha-D-ribose 1-diphosphate (R01870, EC 2.4.2.10). Catalysed by orotate phosphoribosyltransferase: Rpic12D_0035.
(6) Orotidine 5'-phosphate => UMP. Orotidine 5'-phosphate <=> UMP + CO2 (R00965, EC 4.1.1.23). Catalysed by orotidine-5'-phosphate decarboxylase: Rpic12D_2608.

[Reaction sequence 5 (genes listed for only part of it)]
(1) Uracil <=> 5,6-Dihydrouracil. Reaction R00978 or R00977. No gene is listed for this step.
(2) 5,6-Dihydrouracil <=> 3-Ureidopropionate. 5,6-Dihydrouracil + H2O <=> 3-Ureidopropionate (R02269, EC 3.5.2.2). Catalysed by dihydropyrimidinase: Rpic12D_4135.
(3) 3-Ureidopropionate => beta-Alanine. 3-Ureidopropionate + H2O <=> beta-Alanine + CO2 + Ammonia (R00905, EC 3.5.1.6). Catalysed by beta-ureidopropionase / N-carbamoyl-L-amino-acid hydrolase: Rpic12D_3826.
(4) New starting compound: Thymine <=> (R)-5,6-Dihydrothymine. Reaction R01415 or R11026. No gene is listed for this step.
(5) (R)-5,6-Dihydrothymine <=> (R)-3-Ureidoisobutyrate. (R)-5,6-Dihydrothymine + H2O <=> (R)-3-Ureidoisobutyrate (R03055, EC 3.5.2.2). Catalysed by dihydropyrimidinase: Rpic12D_4135.
(6) (R)-3-Ureidoisobutyrate => (R)-3-Amino-2-methylpropanoate. (R)-3-Ureidoisobutyrate + H2O <=> (R)-3-Amino-2-methylpropanoate + CO2 + Ammonia (R04666, EC 3.5.1.6). Catalysed by beta-ureidopropionase / N-carbamoyl-L-amino-acid hydrolase: Rpic12D_3826.

[Further reactions]
- 3-Oxopropanoate => 3-Hydroxypropanoate. 3-Hydroxypropanoate + NADP+ <=> 3-Oxopropanoate + NADPH + H+ (R09289, EC 1.1.1.-). Catalysed by 3-hydroxypropanoate dehydrogenase: Rpic12D_0935; 3-hydroxy acid dehydrogenase / malonic semialdehyde reductase: Rpic12D_0723.
- Uracil => UMP. UMP + Diphosphate <=> Uracil + 5-Phospho-alpha-D-ribose 1-diphosphate (R00966, EC 2.4.2.9). Catalysed by uracil phosphoribosyltransferase: Rpic12D_1986; pyrimidine operon attenuation protein / uracil phosphoribosyltransferase: Rpic12D_0569.
- UMP => Uridine. UMP + H2O <=> Uridine + Orthophosphate (R00963, EC 3.1.3.5). Catalysed by 5'/3'-nucleotidase: Rpic12D_1140.
- Uridine <=> Uracil. Uridine + Orthophosphate <=> Uracil + alpha-D-Ribose 1-phosphate (R01876, EC 2.4.2.2). Catalysed by purine/pyrimidine-nucleoside phosphorylase: Rpic12D_2422.
- dUMP => dUDP. ATP + dUMP <=> ADP + dUDP (R02098, EC 2.7.4.9). Catalysed by dTMP kinase: Rpic12D_1466.
- dUMP => Deoxyuridine. dUMP + H2O <=> Deoxyuridine + Orthophosphate (R02102, EC 3.1.3.5). Catalysed by 5'/3'-nucleotidase: Rpic12D_1140.
- Deoxyuridine <=> Uracil. Deoxyuridine + Orthophosphate <=> Uracil + 2-Deoxy-D-ribose 1-phosphate (R02484, EC 2.4.2.4). Catalysed by thymidine phosphorylase: Rpic12D_4510, Rpic12D_5323.
- dTMP => Thymidine. dTMP + H2O <=> Thymidine + Orthophosphate (R01569, EC 3.1.3.5). Catalysed by 5'/3'-nucleotidase: Rpic12D_1140.
- Thymidine <=> Thymine + 2-Deoxy-D-ribose 1-phosphate. Thymidine + Orthophosphate <=> Thymine + 2-Deoxy-D-ribose 1-phosphate (R01570, EC 2.4.2.2, 2.4.2.4). Catalysed by thymidine phosphorylase: Rpic12D_4510, Rpic12D_5323; purine/pyrimidine-nucleoside phosphorylase: Rpic12D_2422.
- dTTP => dTMP. dTTP + H2O <=> dTMP + Diphosphate (R11323, EC 3.6.1.-). Catalysed by nucleoside triphosphate pyrophosphatase: Rpic12D_1994.
- UTP => UMP. UTP + H2O <=> UMP + Diphosphate (R00662, EC 3.6.1.-). Catalysed by nucleoside triphosphate pyrophosphatase: Rpic12D_1994.
- UTP => dUTP. UTP + Formate <=> dUTP + CO2 + H2O (R11635, EC 1.1.98.6). Catalysed by ribonucleoside-triphosphate reductase (formate): Rpic12D_1782, Rpic12D_3580.
- CTP => CMP. CTP + H2O <=> CMP + Diphosphate (R00515, EC 3.6.1.-). Catalysed by nucleoside triphosphate pyrophosphatase: Rpic12D_1994.
- Cytosine <=> Cytidine. Cytidine + Orthophosphate <=> Cytosine + alpha-D-Ribose 1-phosphate (R02296, EC 2.4.2.2). Catalysed by purine/pyrimidine-nucleoside phosphorylase: Rpic12D_2422.
- CMP => Cytidine. CMP + H2O <=> Cytidine + Orthophosphate (R00511, EC 3.1.3.5). Catalysed by 5'/3'-nucleotidase: Rpic12D_1140.
- CMP <=> CDP. ATP + CMP <=> ADP + CDP (R00512, EC 2.7.4.25). Catalysed by CMP/dCMP kinase: Rpic12D_0849.
- dCMP => Deoxycytidine. dCMP + H2O <=> Deoxycytidine + Orthophosphate (R01664, EC 3.1.3.5). Catalysed by 5'/3'-nucleotidase: Rpic12D_1140.
- dCMP <=> dCDP. ATP + dCMP <=> ADP + dCDP (R01665, EC 2.7.4.25). Catalysed by CMP/dCMP kinase: Rpic12D_0849.
- 2'-Deoxy-5-hydroxymethylcytidine-5'-diphosphate => 2'-Deoxy-5-hydroxymethylcytidine-5'-triphosphate. 2'-Deoxy-5-hydroxymethylcytidine-5'-diphosphate + ATP <=> 2'-Deoxy-5-hydroxymethylcytidine-5'-triphosphate + ADP (R00139, EC 2.7.4.6). Catalysed by nucleoside-diphosphate kinase: Rpic12D_1147.
- dCTP => dUTP. dCTP + H2O <=> dUTP + Ammonia (R02325, EC 3.5.4.13). Catalysed by dCTP deaminase: Rpic12D_2175.
- CTP => dCTP. CTP + Formate <=> dCTP + CO2 + H2O (R11636, EC 1.1.98.6). Catalysed by ribonucleoside-triphosphate reductase (formate): Rpic12D_1782, Rpic12D_3580.
- 2',3'-Cyclic UMP => 3'-UMP. 2',3'-Cyclic UMP + H2O <=> 3'-UMP (R03538, EC 3.1.4.16). Catalysed by 2',3'-cyclic-nucleotide 2'-phosphodiesterase / 3'-nucleotidase: Rpic12D_3236.
- 3'-UMP => Uridine. 3'-UMP + H2O <=> Uridine + Orthophosphate (R01877, EC 3.1.3.6). Catalysed by 2',3'-cyclic-nucleotide 2'-phosphodiesterase / 3'-nucleotidase: Rpic12D_3236; 5'/3'-nucleotidase: Rpic12D_1140.
- 2',3'-Cyclic CMP => 3'-CMP. 2',3'-Cyclic CMP + H2O <=> 3'-CMP (R03929, EC 3.1.4.16). Catalysed by 2',3'-cyclic-nucleotide 2'-phosphodiesterase / 3'-nucleotidase: Rpic12D_3236.
- 3'-CMP => Cytidine. 3'-CMP + H2O <=> Cytidine + Orthophosphate (R02370, EC 3.1.3.6). Catalysed by 2',3'-cyclic-nucleotide 2'-phosphodiesterase / 3'-nucleotidase: Rpic12D_3236; 5'/3'-nucleotidase: Rpic12D_1140.

[Compounds on the reference map, across all species]
UDP; DNA; RNA; CMP; CTP; L-Glutamine; UTP; Urea; beta-Alanine; UMP; Uracil; CDP; 5-Phospho-alpha-D-ribose 1-diphosphate; Carbamoyl phosphate; Thymine; Thymidine; 3-Oxopropanoate; dCMP; Orotate; Uridine; (S)-Dihydroorotate; dTDP; dTMP; dUMP; Cytosine; Malonate; 5,6-Dihydrouracil; N-Carbamoyl-L-aspartate; dCTP; dTTP; dUTP; Cytidine; Deoxyuridine; 2-Deoxy-D-ribose 1-phosphate; dCDP; Barbiturate; Deoxycytidine; 3',5'-Cyclic CMP; 3-Hydroxypropanoate; Orotidine 5'-phosphate; Pseudouridine 5'-phosphate; (R)-3-Amino-2-methylpropanoate; dUDP; 3'-UMP; Carbamate; Pseudouridine; Methylmalonate; 2',3'-Cyclic CMP; 2',3'-Cyclic UMP; 5-Methylcytosine; 3-Ureidopropionate; 5-Hydroxymethyldeoxycytidylate; 5-Methylbarbiturate; 3'-CMP; P1,P4-Bis(5'-uridyl) tetraphosphate; 2'-Deoxy-5-hydroxymethylcytidine-5'-diphosphate; 2'-Deoxy-5-hydroxymethylcytidine-5'-triphosphate; 3-Oxo-3-ureidopropanoate; (Z)-3-Ureidoacrylate peracid; (Z)-3-Peroxyaminoacrylate; Aminoacrylate; Ureidoacrylate; 3-Oxo-3-ureidoisobutyrate; (R)-5,6-Dihydrothymine; (R)-3-Ureidoisobutyrate; 3',5'-Cyclic UMP

This pathway is Pyrimidine metabolism - Ralstonia pickettii 12D.
KEGG pathway rpf00240
Class: Metabolism > Nucleotide metabolism

[Modules complete in this genome]
- Pyrimidine ribonucleotide biosynthesis, UMP => UDP/UTP,CDP/CTP (M00052)
- Deoxyribonucleotide biosynthesis, ADP/GDP/CDP/UDP => dATP/dGTP/dCTP/dUTP (M00053)
- Pyrimidine deoxyribonucleotide biosynthesis, UDP => dTTP (M00938)

[Related pathways]
- Pentose phosphate pathway; Arginine biosynthesis; Alanine, aspartate and glutamate metabolism; Valine, leucine and isoleucine degradation; beta-Alanine metabolism
